# Cardiolipin Biosynthesis CL(18:1(11Z)/18:0/22:5(4Z,7Z,10Z,13Z,16Z)/18:1(11Z)) (SMP0078724, PW079740)

Organism: Bos taurus
Category: Metabolite Pathway / Metabolic
Propagated by homology from SMP0028526

## Description
Cardiolipin (CL) is an important component of the inner mitochondrial membrane where it constitutes about 20% of the total lipid composition. It is essential for the optimal function of numerous enzymes that are involved in mitochondrial energy metabolism. (Wikipedia) Cardiolipin biosynthesis occurs mainly in the mitochondria, but there also exists an alternative synthesis route for CDP-diacylglycerol that takes place in the endoplasmic reticulum. This second route may supplement this pathway. All membrane-localized enzymes are coloured dark green in the image. First, dihydroxyacetone phosphate (or glycerone phosphate) from glycolysis is used by the cytosolic enzyme glycerol-3-phosphate dehydrogenase [NAD(+)] to synthesize sn-glycerol 3-phosphate. Second, the mitochondrial outer membrane enzyme glycerol-3-phosphate acyltransferase esterifies an acyl-group to the sn-1 position of sn-glycerol 3-phosphate to form 1-acyl-sn-glycerol 3-phosphate (lysophosphatidic acid or LPA). Third, the enzyme 1-acyl-sn-glycerol-3-phosphate acyltransferase converts LPA into phosphatidic acid (PA or 1,2-diacyl-sn-glycerol 3-phosphate) by esterifying an acyl-group to the sn-2 position of the glycerol backbone. PA is then transferred to the inner mitochondrial membrane to continue cardiolipin synthesis. Fourth, magnesium-dependent phosphatidate cytidylyltransferase catalyzes the conversion of PA into CDP-diacylglycerol. Fifth, CDP-diacylglycerol--glycerol-3-phosphate 3-phosphatidyltransferase synthesizes phosphatidylglycerophosphate (PGP). Sixth, phosphatidylglycerophosphatase and protein-tyrosine phosphatase dephosphorylates PGP to form phosphatidylglycerol (PG). Last, cardiolipin synthase catalyzes the synthesis of cardiolipin by transferring a phosphatidyl group from a second CDP-diacylglycerol to PG. It requires a divalent metal cation cofactor.

## Reactions and transport
1. NADH + Dihydroxyacetone phosphate + Hydrogen Ion => NAD + Glycerol 3-phosphate; enzyme: Glycerol-3-phosphate dehydrogenase [NAD(+)], cytoplasmic (GPD1)
2. Glycerol 3-phosphate + cis-Vaccenoyl-CoA => Coenzyme A + LPA(18:1(11Z)/0:0); enzyme: Dihydroxyacetone phosphate acyltransferase (GNPAT)
3. Stearoyl-CoA + LPA(18:1(11Z)/0:0) => Coenzyme A + PA(18:1(11Z)/18:0); enzyme: 1-acyl-sn-glycerol-3-phosphate acyltransferase delta (AGPAT4)
4. Transport: PA(18:1(11Z)/18:0) [Mitochondrial Outer Membrane] => PA(18:1(11Z)/18:0) [Mitochondrial Inner Membrane]
5. Cytidine triphosphate + PA(18:1(11Z)/18:0) => CDP-DG(18:1(11Z)/18:0) + Pyrophosphate; enzyme: Phosphatidate cytidylyltransferase 2 (CDS2); EC 2.7.7.41
6. CDP-DG(18:1(11Z)/18:0) + Glycerol 3-phosphate => Cytidine monophosphate + PGP(18:1(11Z)/18:0); enzyme: CDP-diacylglycerol--glycerol-3-phosphate 3-phosphatidyltransferase, mitochondrial (PGS1); EC 2.7.8.5
7. Water + PGP(18:1(11Z)/18:0) => Phosphate + PG(18:1(11Z)/18:0); enzyme: Protein tyrosine phosphatase, mitochondrial 1 (PTPMT1)
8. CDP-DG(22:5(4Z,7Z,10Z,13Z,16Z)/18:1(11Z)) + PG(18:1(11Z)/18:0) => Cytidine monophosphate + CL(18:1(11Z)/18:0/22:5(4Z,7Z,10Z,13Z,16Z)/18:1(11Z)); enzyme: CRLS1 protein (CRLS1)

## Linked pathways
Glycolysis via Dihydroxyacetone phosphate

## Proteins
Glycerol-3-phosphate dehydrogenase [NAD(+)], cytoplasmic (GPD1, Q5EA88); Phosphatidate cytidylyltransferase 2 (CDS2, A0JNC1); Dihydroxyacetone phosphate acyltransferase (GNPAT, A4IF87); CDP-diacylglycerol--glycerol-3-phosphate 3-phosphatidyltransferase, mitochondrial (PGS1, Q2KJ28); CRLS1 protein (CRLS1, A5PJS7); Protein tyrosine phosphatase, mitochondrial 1 (PTPMT1, Q2NKZ7); 1-acyl-sn-glycerol-3-phosphate acyltransferase delta (AGPAT4, Q5E9R2)

## Metabolites
CDP-DG(18:1(11Z)/18:0); CDP-DG(22:5(4Z,7Z,10Z,13Z,16Z)/18:1(11Z)); CL(18:1(11Z)/18:0/22:5(4Z,7Z,10Z,13Z,16Z)/18:1(11Z)); Coenzyme A; Cytidine monophosphate; Cytidine triphosphate; Dihydroxyacetone phosphate; Glycerol 3-phosphate; Hydrogen Ion; LPA(18:1(11Z)/0:0); NAD; NADH; PA(18:1(11Z)/18:0); PG(18:1(11Z)/18:0); PGP(18:1(11Z)/18:0); Phosphate; Pyrophosphate; Stearoyl-CoA; Water; cis-Vaccenoyl-CoA

## References
PMID 22409430, PMID 16305752, PMID 19393038